16bestgem Phytophthora infestans: Reactions with no subsystem (part 6 of 8)
Organism: Phytophthora infestans
1019 reactions and 3378 genes.

- a [protein] C-terminal S-farnesyl-L-cysteine methyl ester + H2O → a [protein] C-terminal S-farnesyl-L-cysteine + H+ + methanol in the cytosol. prenylcysteine methylesterase, encoded by PITG_16930T0.
- 2-hydroxy-2-methylpropanenitrile + 2 H2O ⇌ 2-hydroxy-2-methylpropanoate + ammonium in the cytosol. RXN-17607, encoded by PITG_05539T0.
- 2-hydroxyisobutyramide + H2O → 2-hydroxy-2-methylpropanoate + ammonium in the cytosol. RXN-17608, encoded by (PITG_19142T0) or (PITG_03646T0) or (PITG_14941T0) or (PITG_03915T0) or (PITG_17722T0).
- a (2R,3R)-dihydroflavonol + NADPH + H+ → a (2R,3S,4S)-leucoanthocyanidin + NADP+ in the cytosol. RXN-17678, encoded by PITG_00333T0.
- a 6-sulfo-α-D-quinovosyl diacylglycerol + H2O → 6-sulfo-α-D-quinovose + a 1,2-diglyceride in the cytosol. RXN-17700, encoded by PITG_13582T0.
- ATP [cytosol] + H2O [cytosol] + Na+ [cytosol] → ADP [cytosol] + phosphate [cytosol] + Na+ [extracellular] + H+ [cytosol]. sodium transport out via ABC system, encoded by (PITG_02353T0 and PITG_02360T0 and PITG_02356T0 and PITG_14230T0 and PITG_02351T0 and PITG_02354T0 and PITG_02352T0 and PITG_02361T0 and PITG_04657T0 and PITG_02358T0 and PITG_02355T0 and PITG_02362T0 and PITG_02364T0 and PITG_02359T0 and PITG_02357T0 and PITG_22391T0 and PITG_22048T0) or (PITG_02353T0 and PITG_02360T0 and PITG_02356T0 and PITG_02354T0 and PITG_02352T0 and PITG_02361T0 and PITG_02362T0 and PITG_02358T0 and PITG_02355T0 and PITG_02359T0 and PITG_02357T0) or (PITG_14230T0) or (PITG_02364T0 and PITG_22391T0 and PITG_02351T0 and PITG_22048T0) or (PITG_02363T0).
- a plasmenylcholine + H2O → phosphocholine + a 2-acyl-1-Z-alk-1-enyl-sn-glycerol + H+ in the cytosol. phospholipase C, encoded by PITG_06556T0.
- an L-phenylalanyl-[tRNAPhe] + an N-terminal L-lysyl-[protein] → L-phenylalanyl-L-lysyl-[protein] + a tRNAPhe + H+ in the cytosol. RXN-17848, encoded by PITG_06942T0.
- (R)-mandelonitrile + dioxygen → benzoyl cyanide + hydrogen peroxide in the cytosol. RXN-17966, encoded by PITG_21903T0.
- carbonic acid ⇌ hydrogencarbonate + H+ in the cytosol. RXN-18031, no gene assigned.
- hydrogencarbonate ⇌ carbonate + H+ in the cytosol. RXN-18032, no gene assigned.
- 2 ATP + hydrogencarbonate + ammonia → 2 ADP + phosphate + carbamoyl phosphate + H+ in the cytosol. rxn07456, encoded by (PITG_10454T0 and PITG_10452T0) or (PITG_03098T0) or (PITG_06031T0) or (PITG_06979T0) or (PITG_06032T0).
- carbamoyl phosphate → cyanate + phosphate + H+ in the cytosol. RXN-17753, no gene assigned.
- 3-ethyl-2-oxosuccinate + H+ → 2-oxovalerate + CO2 in the cytosol. RXN-18211, no gene assigned.
- L-djenkolate + H2O → S-(sulfanylmethyl)-L-cysteine + pyruvate + ammonium in the cytosol. RXN-18212, encoded by (PITG_03827T0) or (PITG_13402T0) or (PITG_03678T0) or (PITG_10590T0).
- 3-phenylpropionitrile + 2 H2O → 3-phenylpropanoate + ammonium in the cytosol. RXN-18229, encoded by PITG_05539T0.
- a long-linear α-D-glucan + H2O → a linear malto-oligosaccharide in the cytosol. alpha-amylase, encoded by PITG_05526T0.
- UDP-α-D-galactose + an N-acetyl-α-D-galactosaminide → a type 3 histo-blood group antigen precursor disaccharide + UDP + H+ in the cytosol. RXN-18266, encoded by (PITG_08426T0 and PITG_22480T0 and PITG_07926T0) or (PITG_22480T0) or (PITG_07926T0) or (PITG_08426T0).
- CMP-N-acetyl-β-neuraminate + a type 3 histo-blood group antigen precursor disaccharide → an N-acetyl-α-neuraminyl-(2->3)-β-D-galactosyl-(1->3)-N-acetyl-α-D-galactosaminyl-R + CMP + H+ in the cytosol. CMP-N-acetylneuraminate:glycano-1,3-(N-acetyl-alpha-D-galactosaminyl)-glycoprotein alpha-2,6-N-acetylneuraminyltransferase, encoded by PITG_00288T0 and PITG_00291T0.
- a folate + NADPH + H+ → a 7,8-dihydrofolate + NADP+ in the cytosol. RXN-18357, encoded by (PITG_17295T0) or (PITG_06749T0) or (PITG_13312T0).
- (2Z,4Z)-2-chloro-3-hydroxyhexa-2,4-dienedioate ⇌ 5-chloromaleylacetate in the cytosol. RXN-18364, no gene assigned.
- hexanoyl-CoA + L-carnitine → O-hexanoyl-L-carnitine + CoA in the cytosol. RXN-18369, encoded by (PITG_00488T0) or (PITG_01418T0) or (PITG_13753T0).
- myristoyl-CoA + L-carnitine ⇌ O-myristoyl-L-carnitine + CoA in the cytosol. RXN-18370, encoded by (PITG_05664T0) or (PITG_08017T0).
- decanoyl-CoA + L-carnitine ⇌ O-decanoyl-L-carnitine + CoA in the cytosol. RXN-18371, encoded by (PITG_05664T0) or (PITG_08017T0).
- stearoyl-CoA + L-carnitine ⇌ O-stearoyl-L-carnitine + CoA in the cytosol. RXN-18372, encoded by (PITG_05664T0) or (PITG_08017T0).
- lauroyl-CoA + L-carnitine ⇌ O-lauroyl-L-carnitine + CoA in the cytosol. RXN-18373, encoded by (PITG_05664T0) or (PITG_08017T0).
- a 7,8-dihydro-8-oxoguanine in DNA + H2O → 7,8-dihydro-8-oxoguanine + a 5'-phospho-[DNA] + a [DNA]-nucleotide-3'-phosphate + 4-oxo-2-pentenal + 2 H+ in the cytosol. oxidized purine nucleobase lesion DNA N-glycosylase, encoded by PITG_08959T0.
- roseoflavin + ATP → roseoflavin 5'-phosphate + ADP + H+ in the cytosol. RXN-18510, encoded by (PITG_06845T0) or (PITG_11164T0).
- roseoflavin 5'-phosphate + ATP + H+ → roseoflavin adenine dinucleotide + diphosphate in the cytosol. RXN-18511, encoded by (PITG_02001T0 and PITG_02003T0) or (PITG_02503T0) or (PITG_06845T0) or (PITG_02001T0 and PITG_02003T0 and PITG_02503T0) or (PITG_11164T0).
- pivalyl-CoA ⇌ 3-methylbutanoyl-CoA in the cytosol. RXN-18585, encoded by PITG_17487T0.
- a peptide with an N-terminal L-lysine + H2O → L-lysine + a peptide in the cytosol. RXN-18719, encoded by (PITG_16020T0) or (PITG_03837T0) or (PITG_21284T0) or (PITG_15413T0) or (PITG_15392T0) or (PITG_21860T0).
- L-lysine + acetyl phosphate → phosphate + H+ + N6-acetyl-L-lysine in the cytosol. lysine N-acetyltransferase activity, acting on acetyl phosphate as donor, encoded by (PITG_10197T0) or (PITG_00173T0 and PITG_14285T0) or (PITG_20780T0) or (PITG_13069T0).
- a cytidine34 in tRNAIle2 + L-lysine + ATP → diphosphate + 2 H+ + a lysidine34 in tRNAIle2 + AMP in the cytosol. L-lysine:[tRNAIle2]-cytidine34 ligase (AMP-forming), encoded by (PITG_03696T0) or (PITG_10444T0).
- Man8(GlcNAc)2-[protein] (isomer 8A1,2,3B1,3) + 3 H2O → Man5(GlcNAc)2-[protein] (isomer 5A1,2) + 3 β-D-mannopyranose in the cytosol. RXN-18910, encoded by (PITG_12853T0) or (PITG_05816T0) or (PITG_13719T0) or (PITG_07365T0 and PITG_11537T0) or (PITG_02266T0) or (PITG_09377T0) or (PITG_01855T0 and PITG_10149T0) or (PITG_01855T0) or (PITG_10149T0) or (PITG_10031T0).
- Man9GlcNAc2-[protein] (isomer 9A1,2,3B1,2,3) + 4 H2O → Man5(GlcNAc)2-[protein] (isomer 5A1,2) + 4 β-D-mannopyranose in the cytosol. RXN-18911, encoded by (PITG_09377T0) or (PITG_01855T0 and PITG_10149T0) or (PITG_07365T0 and PITG_11537T0) or (PITG_12853T0) or (PITG_02266T0) or (PITG_05816T0) or (PITG_13719T0) or (PITG_01855T0) or (PITG_10149T0) or (PITG_10031T0).
- Man9GlcNAc2-[protein] (isomer 9A1,2,3B1,2,3) + H2O → a [protein]-L-aspartate + α-D-Man-(1→2)-α-D-Man-(1→2)-α-D-Man-(1→3)-[α-D-Man-(1→2)-α-D-Man-(1→3)-[α-D-Man-(1→2)-α-D-Man-(1→6)]-α-D-Man-(1→6)]-β-D-Man-(1→4)-β-D-GlcNAc-(1→4)-α-D-glucosaminylamine in the cytosol. RXN-18912, encoded by (PITG_02329T0) or (PITG_01181T0) or (PITG_11886T0).
- benzo[a]pyrene-4,5-oxide + H2O → (4R,5R)-benzo[a]pyrene-trans-4,5-dihydrodiol in the cytosol. RXN-18933, encoded by (PITG_15956T0 and PITG_11920T0 and PITG_15955T0 and PITG_11929T0 and PITG_11921T0 and PITG_11922T0) or (PITG_11458T0).
- H2O + styrene oxide → (1S)-1-phenylethane-1,2-diol in the cytosol. RXN-18934, encoded by (PITG_15956T0 and PITG_11920T0 and PITG_15955T0 and PITG_11929T0 and PITG_11921T0 and PITG_11922T0) or (PITG_11458T0).
- 2-arachidonoylglycerol + H2O → glycerol + arachidonate + H+ in the cytosol. acylglycerol lipase, encoded by (PITG_15077T0 and PITG_15072T0) or (PITG_00220T0) or (PITG_22527T0) or (PITG_03477T0) or (PITG_00394T0 and PITG_00393T0 and PITG_00392T0) or (PITG_18608T0) or (PITG_18857T0 and PITG_17741T0 and PITG_18854T0 and PITG_15394T0 and PITG_15466T0 and PITG_21282T0) or (PITG_11573T0) or (PITG_10422T0) or (PITG_17325T0) or (PITG_10423T0).
- AZD1979 + H2O → M1 in the cytosol. RXN-18936, encoded by (PITG_15956T0 and PITG_11920T0 and PITG_15955T0 and PITG_11929T0 and PITG_11921T0 and PITG_11922T0) or (PITG_11458T0).
- L-glutamine + ATP + H2O → N5-phospho-L-glutamine + AMP + phosphate + 2 H+ in the cytosol. RXN-18998, encoded by PITG_03721T0 and PITG_03724T0.
- ε-(γ-L-glutamyl)-L-lysine → L-lysine + 5-oxo-L-proline in the cytosol. gamma-glutamylaminecyclotransferase, encoded by PITG_16332T0.
- a [protein]-L-glutamine + serotonin → a [protein] N6-[(5-hydroxy-1H-indol-3-yl)ethyl]-L-glutamine + ammonium in the cytosol. RXN-19236, encoded by (PITG_21378T0) or (PITG_01144T0).
- a thymine-thymine (6-4) photoproduct in DNA + hν → two adjacent thymidines in DNA in the cytosol. DNA (6-4) photolyase, encoded by (PITG_01718T0 and PITG_16100T0 and PITG_16104T0) or (PITG_16100T0) or (PITG_01718T0 and PITG_16104T0).
- a thymine-cytidine (6-4) photoproduct in DNA + hν → adjacent thymidine-2'-deoxycytidine in DNA in the cytosol. DNA (6-4) photolyase, encoded by (PITG_01718T0 and PITG_16100T0 and PITG_16104T0) or (PITG_16100T0) or (PITG_01718T0 and PITG_16104T0).
- a cytosine-cytosine (6-4) photoproduct in DNA + hν → two adjacent 2'-deoxycytidines in DNA in the cytosol. DNA (6-4) photolyase, encoded by (PITG_01718T0 and PITG_16100T0 and PITG_16104T0) or (PITG_16100T0) or (PITG_01718T0 and PITG_16104T0).
- a 2-lysophosphatidylethanolamine + H2O → a carboxylate + sn-glycero-3-phosphoethanolamine + H+ in the cytosol. RXN-19312, encoded by (PITG_22946T0 and PITG_22947T0) or (PITG_21336T0 and PITG_00417T0) or (PITG_10270T0) or (PITG_12316T0) or (PITG_21995T0 and PITG_02766T0 and PITG_03002T0 and PITG_19790T0).
- {[4-({1-[5-(4-methoxyphenyl)-1,3,4-oxadiazole-2-carbonyl]azetidin-3-yl}oxy)phenyl]methyl}(methyl)[(3-methyloxetan-3-yl)methyl]amine + H2O → 2-[({[4-({1-[5-(4-methoxyphenyl)-1,3,4-oxadiazole-2-yl}oxy)phenyl]methyl}(methyl)amino)methyl]-2-methylpropane-1,3-diol in the cytosol. RXN-19328, encoded by (PITG_15956T0 and PITG_11920T0 and PITG_15955T0 and PITG_11929T0 and PITG_11921T0 and PITG_11922T0) or (PITG_11458T0).
- 2 ATP + 2 cob(II)alamin + a [reduced flavoprotein] → 2 adenosylcobalamin + 2 triphosphate + an [oxidized flavoprotein] + 2 H+ in the cytosol. RXN-19335, encoded by PITG_19474T0.
- 2 ATP + 2 cob(II)yrinate a,c-diamide + a [reduced flavoprotein] → 2 adenosyl-cob(III)yrinate a,c-diamide + 2 triphosphate + an [oxidized flavoprotein] + 2 H+ in the cytosol. RXN-19339, encoded by PITG_19474T0.
- 1-(4-methoxyphenyl)-N-methyl-N-[(3-methyloxetan-3-yl)methyl]methanamine + H2O → 2-{[(4-methoxybenzyl)(methyl)amino]methyl}-2-methylpropane-1,3-diol in the cytosol. RXN-19352, encoded by (PITG_15956T0 and PITG_11920T0 and PITG_15955T0 and PITG_11929T0 and PITG_11921T0 and PITG_11922T0) or (PITG_11458T0).
- 2 ATP + 2 cob(II)alamin-[CblC-CblD complex] + a [reduced flavoprotein] + 2 an apo-["base-off/His-on" B12-enzyme] → 2 a holo-["base-off/His-on" B12-enzyme] + 2 triphosphate + an [oxidized flavoprotein] + 2 a [cyanocobalamin reductase CblC] + 2 a [cobalamin trafficking protein CblD] in the cytosol. RXN-19368, encoded by PITG_19474T0.
- 2 ATP + 2 cob(II)alamin-[CblC-CblD complex] + a [reduced flavoprotein] + 2 an apo-methylmalonyl-CoA mutase → 2 triphosphate + 2 adenosylcobalamin-[methylmalonyl-CoA mutase] + an [oxidized flavoprotein] + 2 a [cyanocobalamin reductase CblC] + 2 a [cobalamin trafficking protein CblD] in the cytosol. RXN-19369, encoded by PITG_19474T0.
- 2-deoxy-D-ribose 5-phosphate + H2O → 2-deoxy-D-ribose + phosphate in the cytosol. RXN-19383, encoded by PITG_14406T0 and PITG_22198T0 and PITG_14424T0 and PITG_14407T0 and PITG_14425T0 and PITG_14421T0.
- amphetamine + dioxygen + NADPH → N-(1-phenylpropan-2-yl)hydroxylamine + H2O + NADP+ in the cytosol. RXN-19391, encoded by (PITG_05476T0 and PITG_10977T0) or (PITG_09599T0).
- N-(1-phenylpropan-2-yl)hydroxylamine + dioxygen + NADPH + H+ → (E)-N-(1-phenylpropan-2-ylidene)hydroxylamine + 2 H2O + NADP+ in the cytosol. RXN-19392, encoded by (PITG_05476T0 and PITG_10977T0) or (PITG_09599T0).
- methamphetamine + dioxygen + NADPH → H2O + NADP+ + N-methyl-N-[(2S)-1-phenylpropan-2-yl]hydroxylamine in the cytosol. RXN-19393, encoded by (PITG_05476T0 and PITG_10977T0) or (PITG_09599T0).
- N-methyl-N-[(2S)-1-phenylpropan-2-yl]hydroxylamine + dioxygen + NADPH + H+ → (Z)-methyl(oxido)(1-phenylpropan-2-ylidene)azanium + 2 H2O + NADP+ in the cytosol. RXN-19394, encoded by (PITG_05476T0 and PITG_10977T0) or (PITG_09599T0).
- an apo [peptidyl-carrier protein] + CoA → adenosine 3',5'-bisphosphate + a holo [peptidyl-carrier protein] + H+ in the cytosol. RXN-19477, encoded by (PITG_09797T0) or (PITG_16806T0) or (PITG_07206T0).
- cyclic ADP-ribose + H2O → 1-(5-phospho-β-D-ribosyl)-AMP + 3 H+ in the cytosol. RXN-19504, encoded by PITG_00701T0.
- felinine + H2O → 3-methyl-3-sulfanylbutan-1-ol + pyruvate + ammonium in the cytosol. RXN-19547, encoded by (PITG_10590T0) or (PITG_13402T0) or (PITG_03827T0) or (PITG_03678T0).
- S-(1-hydroxyhexan-3-yl)-L-cysteine + H2O → 3-sulfanylhexan-1-ol + pyruvate + ammonium in the cytosol. RXN-19550, encoded by (PITG_03827T0) or (PITG_13402T0) or (PITG_03678T0) or (PITG_10590T0).
- S-(4-hydroxy-3-methylbutan-2-yl)-L-cysteine + H2O → 2-methyl-3-sulfanylbutan-1-ol + pyruvate + ammonium in the cytosol. RXN-19552, encoded by (PITG_03827T0) or (PITG_13402T0) or (PITG_10590T0) or (PITG_03678T0).
- S-(5-hydroxypentan-3-yl)-L-cysteine + H2O → 3-sulfanylpentan-1-ol + pyruvate + ammonium in the cytosol. RXN-19554, encoded by (PITG_03827T0) or (PITG_13402T0) or (PITG_10590T0) or (PITG_03678T0).
- S-(4-hydroxy-2-methylpentan-2-yl)-L-cysteine + H2O → 4-methyl-4-sulfanylpentan-2-ol + ammonium + pyruvate in the cytosol. RXN-19556, encoded by (PITG_03827T0) or (PITG_13402T0) or (PITG_10590T0) or (PITG_03678T0).
- S-(4-oxo-2-methylpentan-2-yl)-L-cysteine + H2O → pyruvate + ammonium + 4-methyl-4-sulfanylpentan-2-one in the cytosol. RXN-19558, encoded by (PITG_03827T0) or (PITG_13402T0) or (PITG_03678T0) or (PITG_10590T0).
- S-benzyl-L-cysteine + H2O → benzyl thiol + pyruvate + ammonium in the cytosol. RXN-19560, encoded by (PITG_13402T0) or (PITG_03827T0) or (PITG_03678T0) or (PITG_10590T0).
- S-ethyl-L-cysteine + H2O → ethanethiol + pyruvate + ammonium in the cytosol. RXN-19562, encoded by (PITG_03827T0) or (PITG_13402T0) or (PITG_10590T0) or (PITG_03678T0).
- S-fenclorimyl-L-cysteine + H2O → 6-chloro-2-phenyl-4-sulfanylpyrimidine + pyruvate + ammonium in the cytosol. RXN-19583, encoded by (PITG_13402T0) or (PITG_03827T0) or (PITG_10590T0) or (PITG_03678T0).
- 2,2-dichloroacetate + H2O → glyoxylate + 2 chloride + 2 H+ in the cytosol. RXN-19609, encoded by (PITG_03229T0 and PITG_03226T0 and PITG_03228T0) or (PITG_22310T0 and PITG_09846T0) or (PITG_09636T0 and PITG_09578T0) or (PITG_00565T0 and PITG_00564T0) or (PITG_06409T0) or (PITG_10979T0 and PITG_10974T0) or (PITG_12864T0) or (PITG_13392T0) or (PITG_21011T0) or (PITG_17515T0) or (PITG_09221T0) or (PITG_15531T0 and PITG_17682T0 and PITG_11353T0 and PITG_13563T0 and PITG_05516T0) or (PITG_11406T0) or (PITG_12959T0 and PITG_12989T0 and PITG_12949T0 and PITG_12990T0 and PITG_12958T0) or (PITG_22257T0 and PITG_05581T0 and PITG_05577T0 and PITG_05582T0 and PITG_05583T0 and PITG_05580T0 and PITG_09238T0) or (PITG_05380T0 and PITG_05356T0) or (PITG_15491T0 and PITG_04906T0) or (PITG_07865T0) or (PITG_09878T0) or (PITG_05576T0) or (PITG_12833T0) or (PITG_17156T0) or (PITG_12834T0) or (PITG_09880T0) or (PITG_12835T0) or (PITG_12827T0).
- a glycyl-[tRNAAla] + H2O → glycine + a tRNAAla + H+ in the cytosol. D-aminoacyl-tRNA deacylase, encoded by PITG_01296T0.
- a D-tyrosyl-[tRNATyr] + H2O → D-tyrosine + a tRNATyr + H+ in the cytosol. D-aminoacyl-tRNA deacylase, encoded by PITG_01296T0.
- a D-aspartyl-[tRNAasp] + H2O → D-aspartate + tRNAasp + H+ in the cytosol. D-aminoacyl-tRNA deacylase, encoded by PITG_01296T0.
- dioxygen + H2O + D-aspartate → ammonium + hydrogen peroxide + oxaloacetate in the cytosol. D-Aspartate:oxygen oxidoreductase (deaminating), encoded by (PITG_08135T0) or (PITG_08125T0) or (PITG_08118T0) or (PITG_08110T0).
- a D-tryptophanyl-[tRNATrp] + H2O → H+ + D-tryptophan + a tRNATrp in the cytosol. D-aminoacyl-tRNA deacylase, encoded by PITG_01296T0.
- (S)-malate + NAD+ → pyruvate + CO2 + NADH in the cytosol. malate dehydrogenase (decarboxylating) (NAD+), encoded by (PITG_17753T0) or (PITG_11065T0).
- an α(1,5)-L-arabinan with α(1,2) and α(1,3) branching + H2O → α-L-arabinofuranose + an α(1,5)-L-arabinan with α(1,3) branching in the cytosol. RXN-19758, encoded by (PITG_10369T0 and PITG_19592T0) or (PITG_08027T0 and PITG_19729T0) or (PITG_08027T0 and PITG_19729T0 and PITG_16507T0 and PITG_02103T0 and PITG_20676T0) or (PITG_22758T0).
- an α(1,5)-L-arabinan with α(1,3) branching + H2O → an α(1,5)-L-arabinan + α-L-arabinofuranose in the cytosol. RXN-19757, encoded by (PITG_10369T0 and PITG_19592T0) or (PITG_08027T0 and PITG_19729T0 and PITG_16507T0 and PITG_02103T0 and PITG_20676T0) or (PITG_08027T0 and PITG_19729T0) or (PITG_22758T0).
- p-nitrophenyl-β-D-galactoside + H2O → 4-nitrophenol + Galactose + H+ in the cytosol. RXN-19765, encoded by (PITG_09956T0) or (PITG_01138T0) or (PITG_01462T0 and PITG_01391T0 and PITG_01396T0 and PITG_01484T0 and PITG_01431T0 and PITG_01399T0 and PITG_01398T0 and PITG_01395T0 and PITG_01397T0 and PITG_01430T0).
- p-nitrophenyl-α-L-arabinofuranoside + H2O → 4-nitrophenol + α-L-arabinofuranose + H+ in the cytosol. RXN-19769, encoded by (PITG_10369T0 and PITG_19592T0) or (PITG_08027T0 and PITG_19729T0) or (PITG_08027T0 and PITG_19729T0 and PITG_16507T0 and PITG_02103T0 and PITG_20676T0) or (PITG_22758T0).
- a pectin + H2O → a pectate + methanol + H+ in the cytosol. PECTINESTERASE-RXN, encoded by (PITG_18907T0) or (PITG_01029T0) or (PITG_08912T0) or (PITG_00041T0) or (PITG_08863T0) or (PITG_02545T0) or (PITG_04325T0) or (PITG_06560T0) or (PITG_08914T0) or (PITG_08910T0).
- α-D-galacturonosyl-(1→4)-α-D-galacturonate + H2O → 2 D-galactopyranuronate in the cytosol. rxn05122, encoded by (PITG_19624T0 and PITG_19455T0 and PITG_16822T0 and PITG_16824T0 and PITG_19636T0 and PITG_21248T0 and PITG_19634T0 and PITG_19625T0 and PITG_10880T0 and PITG_21247T0 and PITG_10255T0 and PITG_19637T0 and PITG_17899T0 and PITG_19619T0 and PITG_21245T0 and PITG_16825T0 and PITG_19620T0 and PITG_19653T0 and PITG_19985T0 and PITG_21925T0 and PITG_19623T0 and PITG_19649T0 and PITG_19621T0) or (PITG_19624T0 and PITG_19455T0 and PITG_16822T0 and PITG_16824T0 and PITG_21248T0 and PITG_19634T0 and PITG_19625T0 and PITG_10880T0 and PITG_21247T0 and PITG_10255T0 and PITG_19637T0 and PITG_17899T0 and PITG_19619T0 and PITG_21245T0 and PITG_16825T0 and PITG_19620T0 and PITG_19653T0 and PITG_19985T0 and PITG_21925T0 and PITG_19623T0 and PITG_19649T0 and PITG_19621T0) or (PITG_19636T0) or (PITG_21409T0).
- ATP + D-sedoheptulose → ADP + D-sedoheptulose 1-phosphate + H+ in the cytosol. ATP:sedoheptulose 7-phosphate, encoded by (PITG_20464T0) or (PITG_20465T0) or (PITG_02500T0) or (PITG_03920T0 and PITG_03919T0).
- 2''-O-acetyl-ADP-ribose ⇌ 3''-O-acetyl-ADP-ribose in the cytosol. RXN-19921, no gene assigned.
- a [peptide] with a C-terminal L-lysine + H2O → a peptide + L-lysine in the cytosol. RXN-19940, encoded by (PITG_07828T0) or (PITG_02136T0) or (PITG_20187T0) or (PITG_17638T0 and PITG_03905T0) or (PITG_02213T0) or (PITG_20187T0 and PITG_22288T0) or (PITG_13564T0 and PITG_11126T0 and PITG_06850T0).
- angiotensin-1 + H2O → angiotensin-2 + L-histidyl-L-leucine in the cytosol. RXN-19946, encoded by (PITG_22865T0 and PITG_04658T0 and PITG_20125T0) or (PITG_03826T0).
- angiotensin-2 + H2O → angiotensin-3 + L-aspartate in the cytosol. RXN-21987, encoded by (PITG_02114T0) or (PITG_02054T0).
- 2 geranylgeranyl diphosphate + a protein that ends with an XXCC sequence → 2 diphosphate + a geranylgeranylated protein that ends with a XXCC sequence in the cytosol. RXN-19995, encoded by (PITG_02240T0) or (PITG_04225T0 and PITG_04226T0 and PITG_04204T0 and PITG_22132T0) or (PITG_03713T0) or (PITG_22353T0 and PITG_19200T0) or (PITG_11142T0) or (PITG_10967T0) or (PITG_22569T0 and PITG_03219T0).
- 2 geranylgeranyl diphosphate + a protein that ends with an XCXC sequence → a geranylgeranylated protein that ends with a XCXC sequence + 2 diphosphate in the cytosol. RXN-19996, encoded by (PITG_02240T0) or (PITG_04225T0 and PITG_04226T0 and PITG_04204T0 and PITG_22132T0) or (PITG_03713T0) or (PITG_22353T0 and PITG_19200T0) or (PITG_11142T0) or (PITG_10967T0) or (PITG_22569T0 and PITG_03219T0).
- 2 geranylgeranyl diphosphate + a protein that ends with an CCXX sequence → a geranylgeranylated protein that ends with a CCXX sequence + 2 diphosphate in the cytosol. RXN-19997, encoded by (PITG_02240T0) or (PITG_04225T0 and PITG_04226T0 and PITG_04204T0 and PITG_22132T0) or (PITG_03713T0) or (PITG_22353T0 and PITG_19200T0) or (PITG_11142T0) or (PITG_10967T0) or (PITG_22569T0 and PITG_03219T0).
- succinamate + H2O → succinate + ammonium in the cytosol. RXN-20069, encoded by (PITG_13371T0) or (PITG_08626T0) or (PITG_05539T0).
- a 3-oxoacyl-CoA + CoA → an acyl-CoA + acetyl-CoA in the cytosol. RXN-20153, encoded by (PITG_07953T0) or (PITG_01208T0) or (PITG_06693T0) or (PITG_07197T0) or (PITG_06674T0) or (PITG_06241T0) or (PITG_06674T0 and PITG_01783T0).
- acetyl-CoA + an N-terminal L-alanyl-[S18 protein of 30S ribosome] → an N-terminal N-acetyl-L-alanyl-[S18 protein of 30S ribosome] + CoA + H+ in the cytosol. acetyl-CoA:ribosomal-protein-L-alanine N-acetyltransferase, encoded by PITG_06343T0.
- N-acetylneuraminate + acetyl-CoA → N-acetyl-7-O-acetylneuraminate + CoA in the cytosol. Acetyl-CoA:N-acetylneuraminate 7-O-acetyltransferase, encoded by PITG_12843T0.
- α-D-glucosaminide-[heparan sulfate] + acetyl-CoA ⇌ N-acetyl-α-D-glucosaminide-[heparan sulfate] + CoA in the cytosol. acetyl-CoA:alpha-glucosaminide N-acetyltransferase, encoded by (PITG_05139T0) or (PITG_07406T0 and PITG_17632T0).
- H2O + acetyl-CoA → H+ + acetate + CoA in the cytosol. Acetyl-CoA hydrolase, encoded by (PITG_01139T0) or (PITG_00506T0).
- acetyl-CoA + L-carnitine ⇌ O-acetyl-L-carnitine + CoA in the cytosol. Acetyl-CoA:carnitine O-acetyltransferase, encoded by (PITG_17907T0) or (PITG_13753T0 and PITG_10052T0) or (PITG_13753T0) or (PITG_10052T0).
- chloramphenicol + acetyl-CoA → chloramphenicol 3-acetate + CoA in the cytosol. Acetyl-CoA:chloramphenicol O3-acetyltransferase, encoded by PITG_18179T0 and PITG_18183T0 and PITG_18193T0 and PITG_20066T0.
- acetyl-CoA + an aliphatic α,ω-diamine → N-acetyl-diamine + CoA + H+ in the cytosol. acetyl-CoA:alkane-alpha,omega-diamine N-acetyltransferase, encoded by PITG_18300T0.
- acetyl-CoA + dihydrolipoamide → CoA + S-acetyldihydrolipoamide in the cytosol. acetyl-CoA:enzyme N6-(dihydrolipoyl)lysine S-acetyltransferase, encoded by (PITG_00458T0) or (PITG_19668T0) or (PITG_06108T0) or (PITG_15956T0 and PITG_11920T0 and PITG_15955T0 and PITG_11929T0 and PITG_11921T0 and PITG_11922T0) or (PITG_13672T0) or (PITG_00453T0) or (PITG_15705T0) or (PITG_05862T0) or (PITG_04005T0 and PITG_14078T0) or (PITG_15705T0 and PITG_22743T0) or (PITG_11929T0 and PITG_11921T0 and PITG_11922T0).
- acetyl-CoA + a β-D-galactoside → a 6-acetyl-β-D-galactoside + CoA in the cytosol. galactoside O-acetyltransferase, encoded by PITG_18179T0 and PITG_18183T0 and PITG_18193T0 and PITG_20066T0.
- acetyl-CoA + a [histone]-L-lysine → a [histone]-N6-acetyl-L-lysine + CoA + H+ in the cytosol. HISTONE-ACETYLTRANSFERASE-RXN, encoded by (PITG_02547T0) or (PITG_06355T0 and PITG_06356T0) or (PITG_01456T0) or (PITG_05317T0) or (PITG_20197T0) or (PITG_07302T0) or (PITG_12309T0) or (PITG_06396T0) or (PITG_22191T0 and PITG_08037T0) or (PITG_12865T0 and PITG_12868T0) or (PITG_08587T0 and PITG_18027T0) or (PITG_03571T0) or (PITG_09780T0) or (PITG_00186T0) or (PITG_02528T0 and PITG_01099T0) or (PITG_13029T0) or (PITG_06354T0) or (PITG_06343T0) or (PITG_07795T0) or (PITG_08587T0) or (PITG_01099T0) or (PITG_08302T0) or (PITG_08294T0) or (PITG_18027T0) or (PITG_03176T0) or (PITG_20780T0) or (PITG_06355T0) or (PITG_17928T0) or (PITG_15509T0) or (PITG_07637T0 and PITG_14668T0) or (PITG_01156T0) or (PITG_05379T0) or (PITG_00622T0) or (PITG_19145T0).
- a [histone]-N6-acetyl-L-lysine + H2O → a [histone]-L-lysine + acetate in the cytosol. HDAC, encoded by (PITG_01897T0 and PITG_21309T0 and PITG_01911T0) or (PITG_00718T0) or (PITG_05634T0) or (PITG_19530T0) or (PITG_04499T0) or (PITG_11169T0 and PITG_11170T0) or (PITG_04500T0) or (PITG_17726T0) or (PITG_03103T0) or (PITG_10164T0) or (PITG_08237T0) or (PITG_05176T0) or (PITG_06753T0) or (PITG_19146T0) or (PITG_06363T0).
- maltose + acetyl-CoA → 6-O-acetyl-α-D-glucopyranosyl-(1→4)-D-glucose + CoA in the cytosol. Acetyl-CoA:maltose O-acetyltransferase, encoded by PITG_18179T0 and PITG_18183T0 and PITG_18193T0 and PITG_20066T0.
- acetyl-CoA + an N-terminal-L-seryl-[histone H2A] → an N-terminal Nα-acetyl-L-seryl-[histone H2A] + CoA + H+ in the cytosol. RXN-17865, encoded by PITG_06396T0.
- acetyl-CoA + an N-terminal-L-seryl-[histone H4] → an N-terminal Nα-acetyl-L-seryl-[histone H4] + CoA + H+ in the cytosol. RXN-17866, encoded by PITG_06396T0.
- acetyl-CoA + an N-terminal L-methionyl-L-lysyl-[protein] → an N-terminal Nα-acetyl-L-methionyl-L-lysyl-[protein] + CoA + H+ in the cytosol. RXN-17867, encoded by (PITG_12865T0 and PITG_12868T0) or (PITG_08302T0) or (PITG_08038T0).
- an N-terminal-L-methionyl-L-valyl-[protein] + acetyl-CoA → an N-terminal Nα-acetyl-L-methionyl-L-valyl-[protein] + CoA + H+ in the cytosol. RXN-17868, encoded by (PITG_12865T0 and PITG_12868T0) or (PITG_08302T0) or (PITG_08038T0).
- acetyl-CoA + an N-terminal-L-methionyl-L-alanyl-[protein] → an N-terminal-Nα-acetyl-L-methionyl-L-alanyl-[protein] + CoA + H+ in the cytosol. RXN-17869, encoded by (PITG_12865T0 and PITG_12868T0) or (PITG_08302T0) or (PITG_08038T0).
- acetyl-CoA + an N-terminal-L-methionyl-L-seryl-[protein] → an N-terminal Nα-acetyl-L-methionyl-L-seryl-[protein] + CoA + H+ in the cytosol. RXN-17870, encoded by (PITG_12865T0 and PITG_12868T0) or (PITG_08302T0) or (PITG_08038T0).
- acetyl-CoA + an N-terminal-L-methionyl-L-threonyl-[protein] → an N-terminal Nα-acetyl-L-methionyl-L-threonyl-[protein] + CoA + H+ in the cytosol. RXN-17871, encoded by (PITG_12865T0 and PITG_12868T0) or (PITG_08302T0) or (PITG_08038T0).
- acetyl-CoA + an N-terminal L-methionyl-[transmembrane protein] → an N-terminal Nα-acetyl-L-methionyl-[transmembrane protein] + CoA + H+ in the cytosol. RXN-17872, encoded by (PITG_22191T0 and PITG_08037T0) or (PITG_09452T0) or (PITG_08038T0).
- an N-terminal L-alanyl-[S5 protein of 30S ribosome] + acetyl-CoA → an N-terminal N-acetyl-L-alanyl-[S5 protein of 30S ribosome] + CoA + H+ in the cytosol. RXN-18434, encoded by PITG_06343T0.
- felinine + acetyl-CoA → N-acetylfelinine + CoA + H+ in the cytosol. RXN-19733, encoded by (PITG_22654T0 and PITG_10273T0 and PITG_21717T0 and PITG_10274T0) or (PITG_11234T0).
- N-acetylneuraminate + acetyl-CoA → N-acetyl-9-O-acetylneuraminate + CoA in the cytosol. Acetyl-CoA:N-acetylneuraminate 9-O-acetyltransferase, encoded by PITG_12843T0.
- acetyl-CoA + an [α-tubuline]-L-lysine → an [α-tubulin]-N6-acetyl-L-lysine + H+ + CoA in the cytosol. TAT, encoded by PITG_13069T0.
- an acyl-CoA + a 1-lysophosphatidate → a phosphatidate + CoA in the cytosol. 2-acylglycerol-3-phosphate O-acyltransferase, encoded by PITG_02075T0.
- an acyl-CoA + a 2-acylglycerol → a 1,2-diglyceride + CoA in the cytosol. 2-acylglycerol O-acyltransferase, encoded by (PITG_03835T0 and PITG_20674T0 and PITG_03834T0 and PITG_03833T0) or (PITG_19741T0 and PITG_08709T0) or (PITG_03074T0) or (PITG_08470T0 and PITG_08431T0 and PITG_08465T0 and PITG_08464T0 and PITG_08467T0 and PITG_08432T0) or (PITG_19730T0 and PITG_11679T0 and PITG_20017T0) or (PITG_11678T0) or (PITG_11677T0) or (PITG_12278T0) or (PITG_19730T0 and PITG_20017T0 and PITG_11679T0 and PITG_11678T0) or (PITG_08442T0).
- all-trans-retinol + an acyl-CoA ⇌ an all-trans-retinyl ester + CoA in the cytosol. acyl-CoA:retinol O-acyltransferase, encoded by (PITG_12278T0) or (PITG_03074T0) or (PITG_11677T0).
- 2-oleoylglycerol + an acyl-CoA → a 1-acyl,2-oleoyl-sn-glycerol + CoA in the cytosol. RXN-19427, encoded by (PITG_08470T0 and PITG_08431T0 and PITG_08465T0 and PITG_08464T0 and PITG_08467T0 and PITG_08432T0) or (PITG_03074T0) or (PITG_11677T0) or (PITG_19730T0 and PITG_11679T0 and PITG_20017T0) or (PITG_11678T0) or (PITG_03835T0 and PITG_20674T0 and PITG_03834T0 and PITG_03833T0) or (PITG_12278T0) or (PITG_19730T0 and PITG_20017T0 and PITG_11679T0 and PITG_11678T0) or (PITG_08442T0) or (PITG_19741T0 and PITG_08709T0).
- an acyl-CoA + sphingosine → a sphingosine ceramide + CoA + H+ in the cytosol. RXN-20352, encoded by (PITG_03355T0) or (PITG_21054T0 and PITG_04035T0 and PITG_21055T0 and PITG_03355T0) or (PITG_17078T0) or (PITG_21054T0 and PITG_21055T0) or (PITG_22535T0) or (PITG_16126T0).
- an acyl-CoA + a sphinga-4,8-dienine → a (4E)-4-sphinga-4,8-dienine ceramide + CoA + H+ in the cytosol. RXN-20403, encoded by (PITG_21054T0 and PITG_04035T0 and PITG_21055T0 and PITG_03355T0) or (PITG_17078T0) or (PITG_03355T0) or (PITG_21054T0 and PITG_21055T0) or (PITG_22535T0) or (PITG_16126T0).
- an acyl-CoA + (4E,8Z)-sphinga-4,8-dienine → a (4E,8Z)-4-sphinga-4,8-dienine ceramide + CoA + H+ in the cytosol. RXN-20404, encoded by (PITG_21054T0 and PITG_04035T0 and PITG_21055T0 and PITG_03355T0) or (PITG_17078T0) or (PITG_03355T0) or (PITG_21054T0 and PITG_21055T0) or (PITG_22535T0) or (PITG_16126T0).
- an acyl-CoA + (4E,8E)-sphinga-4,8-dienine → CoA + H+ + a (4E,8E)-sphinga-4,8-dienine ceramide in the cytosol. RXN-20405, encoded by (PITG_21054T0 and PITG_04035T0 and PITG_21055T0 and PITG_03355T0) or (PITG_03355T0) or (PITG_17078T0) or (PITG_21054T0 and PITG_21055T0) or (PITG_22535T0) or (PITG_16126T0).
- an acyl-CoA + a sphingoid base → a ceramide + CoA + H+ in the cytosol. acyl-CoA:sphingosine N-acyltransferase, encoded by (PITG_21054T0 and PITG_04035T0 and PITG_21055T0 and PITG_03355T0) or (PITG_17078T0) or (PITG_03355T0) or (PITG_21054T0 and PITG_21055T0) or (PITG_22535T0) or (PITG_16126T0).
- myristoyl-CoA + sphinganine → N-(myristoyl)-sphinganine + CoA + H+ in the cytosol. RXN-20368, encoded by (PITG_03355T0) or (PITG_21054T0 and PITG_04035T0 and PITG_21055T0 and PITG_03355T0) or (PITG_17078T0) or (PITG_21054T0 and PITG_21055T0) or (PITG_22535T0) or (PITG_16126T0).
- S-adenosyl-L-methionine ⇌ (R)-S-adenosyl-L-methionine in the cytosol. RXN-20459, no gene assigned.
- a 3-dehydrosphinganine + NADPH + H+ → a sphinganine + NADP+ in the cytosol. RXN-20505, encoded by (PITG_20117T0 and PITG_02483T0 and PITG_02585T0) or (PITG_02017T0) or (PITG_02585T0) or (PITG_20117T0 and PITG_02483T0).
- an 1-acyl-2-arachidonoyl-sn-glycerol + CDP-choline → a 1-acyl-2-arachidonoyl-phosphatidylcholine + CMP + H+ in the cytosol. RXN-20533, encoded by (PITG_12106T0) or (PITG_02842T0 and PITG_18007T0) or (PITG_10026T0).
- a 1-acyl-2-arachidonoyl-phosphatidylcholine + H2O → a 1-acyl-2-arachidonoyl-sn-glycerol 3-phosphate + choline + H+ in the cytosol. RXN-20531, encoded by (PITG_00284T0 and PITG_03651T0) or (PITG_18185T0) or (PITG_08411T0) or (PITG_00284T0) or (PITG_03651T0) or (PITG_07002T0 and PITG_21784T0 and PITG_07004T0 and PITG_12809T0 and PITG_00108T0 and PITG_00107T0 and PITG_10567T0 and PITG_10563T0 and PITG_22809T0 and PITG_10572T0 and PITG_12806T0 and PITG_21129T0 and PITG_07005T0 and PITG_20603T0 and PITG_20602T0 and PITG_00617T0 and PITG_00616T0 and PITG_06994T0 and PITG_10568T0) or (PITG_00921T0 and PITG_00923T0).
- CTP + a 1-acyl-2-arachidonoyl-sn-glycerol 3-phosphate + H+ → a CDP-1-acyl-2-arachidonoyl-glycerol + diphosphate in the cytosol. RXN-20524, encoded by (PITG_09452T0) or (PITG_09675T0 and PITG_09674T0 and PITG_16340T0 and PITG_09672T0) or (PITG_10026T0) or (PITG_14456T0) or (PITG_09997T0) or (PITG_09675T0 and PITG_09672T0) or (PITG_16340T0) or (PITG_10463T0).
- 1-stearoyl-2-arachidonoyl-sn-glycero-3-phospho-1D-myo-inositol 4,5-biphosphate + H2O → 1-stearoyl-2-arachidonoyl-sn-glycerol + D-myo-inositol (1,4,5)-trisphosphate + H+ in the cytosol. RXN-20538, encoded by (PITG_15704T0 and PITG_11445T0) or (PITG_23058T0).
- a 2-lyso-(N-acyl)ethanolamine plasmalogen + H2O → a 1-O-(alk-1-enyl)-sn-3-phosphoglycerol + an N-acylethanolamine + H+ in the cytosol. alkylglycerophosphoethanolamine phosphodiesterase, encoded by PITG_06376T0.
- an sn-glycero-3-phospho-N-(acyl)ethanolamine + H2O → an N-acylethanolamine + sn-glycerol 3-phosphate + H+ in the cytosol. RXN-20557, encoded by (PITG_12598T0) or (PITG_13245T0) or (PITG_20201T0).
- an N-acylphosphatidylethanolamine + H2O → an N-acyl-1-lysophosphatidylethanolamine + a fatty acid + H+ in the cytosol. RXN-20559, encoded by (PITG_15077T0 and PITG_15072T0) or (PITG_11120T0).
- 3 S-adenosyl-L-methionine + a [histone H3]-L-lysine-9 → 3 S-adenosyl-L-homocysteine + a [histone H3] N6,N6,N6-trimethyl-L-lysine-9 + 3 H+ in the cytosol. RXN-20617, encoded by (PITG_17600T0) or (PITG_02096T0) or (PITG_12169T0) or (PITG_02426T0) or (PITG_01647T0) or (PITG_16197T0) or (PITG_14137T0) or (PITG_00145T0) or (PITG_08602T0) or (PITG_06409T0) or (PITG_05692T0) or (PITG_04185T0 and PITG_20502T0) or (PITG_07852T0) or (PITG_22203T0 and PITG_22122T0 and PITG_20504T0) or (PITG_02536T0) or (PITG_14885T0) or (PITG_19099T0) or (PITG_00931T0) or (PITG_19161T0) or (PITG_07205T0 and PITG_14431T0) or (PITG_17767T0) or (PITG_02956T0) or (PITG_00342T0) or (PITG_13838T0 and PITG_13836T0) or (PITG_00474T0) or (PITG_10068T0) or (PITG_04991T0) or (PITG_09829T0) or (PITG_11110T0) or (PITG_13837T0) or (PITG_05564T0) or (PITG_01166T0) or (PITG_05564T0 and PITG_14137T0) or (PITG_05279T0) or (PITG_23160T0) or (PITG_00530T0) or (PITG_00531T0) or (PITG_00982T0) or (PITG_17996T0) or (PITG_04644T0) or (PITG_04002T0) or (PITG_08136T0) or (PITG_13029T0) or (PITG_03401T0) or (PITG_17442T0 and PITG_21387T0 and PITG_08391T0 and PITG_05161T0 and PITG_20932T0 and PITG_07123T0 and PITG_09214T0 and PITG_04356T0 and PITG_11640T0 and PITG_20661T0 and PITG_14537T0 and PITG_15598T0 and PITG_14184T0 and PITG_11355T0 and PITG_20021T0 and PITG_08078T0 and PITG_20991T0 and PITG_07113T0 and PITG_09083T0 and PITG_00145T0 and PITG_12738T0 and PITG_21040T0 and PITG_14892T0 and PITG_10466T0 and PITG_04819T0 and PITG_11330T0 and PITG_21439T0 and PITG_20662T0 and PITG_00644T0 and PITG_15327T0 and PITG_08077T0) or (PITG_04990T0) or (PITG_09786T0) or (PITG_01162T0 and PITG_03984T0) or (PITG_20541T0 and PITG_11257T0 and PITG_08819T0 and PITG_12633T0 and PITG_09464T0 and PITG_12539T0) or (PITG_00980T0) or (PITG_16871T0 and PITG_13462T0 and PITG_13436T0 and PITG_13422T0 and PITG_01328T0 and PITG_06227T0) or (PITG_19146T0) or (PITG_12169T0 and PITG_10068T0 and PITG_13837T0) or (PITG_00054T0 and PITG_00222T0) or (PITG_17763T0 and PITG_19210T0 and PITG_12923T0 and PITG_01162T0 and PITG_03984T0 and PITG_08614T0 and PITG_06123T0 and PITG_03320T0 and PITG_08239T0 and PITG_09695T0) or (PITG_17292T0) or (PITG_05654T0) or (PITG_02801T0 and PITG_02800T0) or (PITG_09988T0) or (PITG_04990T0 and PITG_04991T0) or (PITG_01794T0) or (PITG_12169T0 and PITG_10068T0 and PITG_02096T0 and PITG_13837T0) or (PITG_01519T0) or (PITG_16049T0) or (PITG_05563T0) or (PITG_02181T0) or (PITG_06292T0) or (PITG_15062T0) or (PITG_10181T0) or (PITG_09123T0) or (PITG_15246T0) or (PITG_01276T0) or (PITG_12774T0) or (PITG_14169T0) or (PITG_09894T0) or (PITG_20476T0) or (PITG_19972T0) or (PITG_08353T0) or (PITG_05574T0) or (PITG_12780T0) or (PITG_05949T0) or (PITG_18943T0) or (PITG_01547T0) or (PITG_02095T0) or (PITG_11752T0) or (PITG_12773T0) or (PITG_15438T0).